AGORA2 Mycobacterium abscessus 5S 1212: Pyrimidine catabolism
Organism: Mycobacterium abscessus 5S 1212
7 reactions and 6 genes.
Reactions are grouped by the subsystem they have in other AGORA2 strains.

reaction | equation | compartment | EC | gene rule | PMID
Cytidine Deaminase | Cytidine + H2O + H+ → Ammonium + Uridine | cytoplasm | 3.5.4.5 | HJ86_RS12385 | -
Deoxycytidine Deaminase | Deoxycytidine + H2O + H+ → Deoxyuridine + Ammonium | cytoplasm | 3.5.4.5 | HJ86_RS12385 | -
Dihydropyrimidinase (5, 6-Dihydrouracil) | 5,6-dihydrouracil + H2O → N-carbamoyl-beta-alaninate + H+ | cytoplasm | 3.5.2.2 | HJ86_RS03590 | -
Dihydropyrimidinase (Dihydrothymine) | 5,6-dihydrothymine + H2O → 3-Ureidoisobutyrate + H+ | cytoplasm | 3.5.2.2 | HJ86_RS03590 | -
DUTP Diphosphatase | dUTP + H2O → dUMP + H+ + Diphosphate | cytoplasm | 3.6.1.-, 3.6.1.23, 3.6.1.9 | HJ86_RS16025 | -
Thymidine Phosphorylase | phosphate + Thymidine ⇌ 2-Deoxy-D-ribose 1-phosphate + Thymine | cytoplasm | 2.4.2.2, 2.4.2.4 | HJ86_RS12390 | -
P1,P4-Bis(5-nucleosyl)-tetraphosphate nucleotidohydrolase | H2O + P1,P4-Bis(5-uridyl) tetraphosphate; UppppU ⇌ 2 H+ + UMP + UTP | cytoplasm | 3.6.1.17 | HJ86_RS02840 or HJ86_RS21545 | -

Genes: HJ86_RS12385, HJ86_RS03590, HJ86_RS16025, HJ86_RS12390, HJ86_RS02840, HJ86_RS21545